Path2Models BMID000000140606: Limonene and pinene degradation
Organism: Actinobacillus pleuropneumoniae serotype 7 (strain AP76)
3 reactions and 2 genes.
The model assigns no subsystems; reactions are grouped by the KEGG pathway of their KEGG reaction, so a group may be only a fragment of its pathway. Arrows are two-way because the pipeline did not curate directions.

reaction | equation | compartment | EC | gene rule | PMID
trans-2-Methyl-5-isopropylhexa-2,5-dienoyl-CoA hydro-lyase | 3-Hydroxy-2,6-dimethyl-5-methylene-heptanoyl-CoA <-> trans-2-Methyl-5-isopropylhexa-2,5-dienoyl-CoA + H2O | intracellular | 4.2.1.17 | APP7_0947 | -
cis-2-Methyl-5-isopropylhexa-2,5-dienoyl-CoA hydro-lyase | 3-Hydroxy-2,6-dimethyl-5-methylene-heptanoyl-CoA <-> cis-2-Methyl-5-isopropylhexa-2,5-dienoyl-CoA + H2O | intracellular | 4.2.1.17 | APP7_0947 | -
2,6-Dimethyl-5-methylene-3-oxo-heptanoyl-CoA C-acetyltransferase | CoA + 2,6-Dimethyl-5-methylene-3-oxo-heptanoyl-CoA <-> propionyl-CoA(4-) + 3-Isopropylbut-3-enoyl-CoA | intracellular | 2.3.1.- | APP7_0965 | -